D-Alanine metabolism in Lacticaseibacillus rhamnosus
Subsystem of 47715.1833 (emmamglass/ProbioticsAndWomensHealth), a genome-scale metabolic model of Lacticaseibacillus rhamnosus. It holds 3 reactions and 5 genes.
The model file names no subsystems; reactions are grouped by the subsystem or pathway that their identifiers have in BiGG, VMH, KEGG or MetaCyc, so a group may be only a fragment of its pathway.
Gene identifiers with a prefix, such as rrs:RoseRS_2559, appear to be sequence matches in KEGG and can belong to other species.

- L-Alanine <=> D-Alanine in the cytosol. ALAR (EC 5.1.1.1), encoded by rrs:RoseRS_2559 or lro:LOCK900_2527.
- ATP + 2 D-Alanine => Ala-Ala + ADP + Phosphate + H+ in the cytosol. ALAALAr (EC 6.3.2.4), encoded by lrl:LC705_00147.
- (Ribitol phosphate)n + ATP + D-Alanine <=> O-D-Alanyl-poly(ribitol phosphate) + PPi + AMP + H+ in the cytosol. D-Alanine:poly(ribitol phosphate) ligase (AMP-forming) (EC 6.1.1.13), encoded by lrh:LGG_00779 or lro:LOCK900_0723.

Genes: rrs:RoseRS_2559, lro:LOCK900_2527, lrl:LC705_00147, lrh:LGG_00779, lro:LOCK900_0723